Pathway: beta-Alanine metabolism - Salmonella enterica subsp. enterica serovar Gallinarum/pullorum CDC1983-67
KEGG pathway sega00410
Organism: Salmonella enterica subsp. enterica serovar Gallinarum/pullorum CDC1983-67 (Prokaryotes > Bacteria > Enterobacteria > Salmonella)
Projected from a reference pathway through KEGG orthologs, so not all of it need apply to this organism.
Class: Metabolism > Metabolism of other amino acids

## Reactions
- Propenoyl-CoA <=> 3-Hydroxypropionyl-CoA. 3-Hydroxypropionyl-CoA <=> Propenoyl-CoA + H2O (R03045, EC 4.2.1.17). Catalysed by 3-hydroxyacyl-CoA dehydrogenase / enoyl-CoA hydratase / 3-hydroxybutyryl-CoA epimerase: yfcX (SPUCDC_0496); 3-hydroxyacyl-CoA dehydrogenase / enoyl-CoA hydratase / 3-hydroxybutyryl-CoA epimerase / enoyl-CoA isomerase: fadB (SPUCDC_3435).
- beta-Alanine => Pantothenate. ATP + (R)-Pantoate + beta-Alanine <=> AMP + Diphosphate + Pantothenate (R02473, EC 6.3.2.1). Catalysed by pantoate--beta-alanine ligase: panC (SPUCDC_0197).
- L-Aspartate => beta-Alanine. L-Aspartate <=> beta-Alanine + CO2 (R00489, EC 4.1.1.11). Catalysed by aspartate 1-decarboxylase: panD (SPUCDC_0196).
- 5,6-Dihydrouracil <=> Uracil. 5,6-Dihydrouracil + NAD+ <=> Uracil + NADH + H+ (R00977, EC 1.3.1.1). Catalysed by dihydropyrimidine dehydrogenase (NAD+) subunit PreT: SPUCDC_0703; dihydropyrimidine dehydrogenase (NAD+) subunit PreA: yeiA (SPUCDC_0702).
- 4-Aminobutyraldehyde => 4-Aminobutanoate. 4-Aminobutyraldehyde + NAD+ + H2O <=> 4-Aminobutanoate + NADH + H+ (R02549, EC 1.2.1.19). Catalysed by aminobutyraldehyde dehydrogenase: ydcW (SPUCDC_1408).

## Compounds on the reference map, across all species
Acetyl-CoA; L-Aspartate; Malonyl-CoA; beta-Alanine; Propanoyl-CoA; Uracil; L-Histidine; 3-Oxopropanoate; Spermidine; 4-Aminobutanoate; Malonate; Carnosine; 5,6-Dihydrouracil; 4-Aminobutyraldehyde; Spermine; Propynoate; Pantothenate; Propenoyl-CoA; 1,3-Diaminopropane; 3-Hydroxypropanoate; N-Acetyl-beta-alanine; beta-Alanyl-N(pi)-methyl-L-histidine; beta-Alanyl-CoA; 3-Ureidopropionate; D-4'-Phosphopantothenate; Quinolinate; beta-Alanyl-L-arginine; beta-Alanyl-L-lysine; 3-Aminopropanal; 3-Hydroxypropionyl-CoA; beta-Nitropropanoate; 3-Aminopropiononitrile

## Related pathways
- Fatty acid biosynthesis; Pyrimidine metabolism; Alanine, aspartate and glutamate metabolism; Arginine and proline metabolism; Cyanoamino acid metabolism; Propanoate metabolism; Pantothenate and CoA biosynthesis
